Pentose phosphate pathway - Rhodococcus sp. BH4
KEGG pathway rhbh00030
Organism: Rhodococcus sp. BH4 (Prokaryotes > Bacteria > Actinomycetota > Rhodococcus)
The steps and any description are KEGG's general ones. This genome's genes are matched to them by orthology.
Only part of this genome's gene assignments is listed here.
Class: Metabolism > Carbohydrate metabolism

[Pentose phosphate pathway, non-oxidative phase, fructose-6P => ribose-5P (module M00007, complete in this genome)]
Step 1: D-Fructose 6-phosphate + D-Glyceraldehyde 3-phosphate <=> D-Erythrose 4-phosphate + D-Xylulose 5-phosphate (R01067, EC 2.2.1.1). Catalysed by transketolase: A0W34_14500.
Step 2: D-Erythrose 4-phosphate + D-Fructose 6-phosphate <=> Sedoheptulose 7-phosphate + D-Glyceraldehyde 3-phosphate. Sedoheptulose 7-phosphate + D-Glyceraldehyde 3-phosphate <=> D-Erythrose 4-phosphate + D-Fructose 6-phosphate (R08575, EC 2.2.1.2). Catalysed by transaldolase: A0W34_14495.
Step 3: Sedoheptulose 7-phosphate + D-Glyceraldehyde 3-phosphate <=> D-Ribose 5-phosphate + D-Xylulose 5-phosphate (R01641, EC 2.2.1.1). Catalysed by transketolase: A0W34_14500.
Step 4: D-Xylulose 5-phosphate <=> D-Ribulose 5-phosphate. D-Ribulose 5-phosphate <=> D-Xylulose 5-phosphate (R01529, EC 5.1.3.1). Catalysed by ribulose-phosphate 3-epimerase: A0W34_14365.
Step 5: D-Ribulose 5-phosphate <=> D-Ribose 5-phosphate. D-Ribose 5-phosphate <=> D-Ribulose 5-phosphate (R01056, EC 5.3.1.6). Catalysed by ribose 5-phosphate isomerase B: A0W34_18185.

[Pentose phosphate pathway (Pentose phosphate cycle) (module M00004, partly present)]
Step 1: beta-D-Glucose 6-phosphate => D-Glucono-1,5-lactone 6-phosphate. beta-D-Glucose 6-phosphate + NADP+ <=> D-Glucono-1,5-lactone 6-phosphate + NADPH + H+ (R02736, EC 1.1.1.363, 1.1.1.49). Catalysed by glucose-6-phosphate 1-dehydrogenase: A0W34_14490. Alternatively: beta-D-Glucose 6-phosphate + NAD+ <=> D-Glucono-1,5-lactone 6-phosphate + NADH + H+ (R10907, EC 1.1.1.363). Catalysed by glucose-6-phosphate 1-dehydrogenase: A0W34_14490.
Step 2: D-Glucono-1,5-lactone 6-phosphate => 6-Phospho-D-gluconate. Reaction R02035.
Step 3: 6-Phospho-D-gluconate => D-Ribulose 5-phosphate. Reaction R01528 or R10221.
Step 4: D-Ribulose 5-phosphate <=> D-Xylulose 5-phosphate. Reaction R01529 (A0W34_14365), as in step 4 of module M00007.
Step 5: From the product of step 3: D-Ribulose 5-phosphate <=> D-Ribose 5-phosphate. Reaction R01056 (A0W34_18185), as in step 5 of module M00007.
Step 6: D-Ribose 5-phosphate + D-Xylulose 5-phosphate <=> Sedoheptulose 7-phosphate + D-Glyceraldehyde 3-phosphate. Reaction R01641 (A0W34_14500), as in step 3 of module M00007.
Step 7: Sedoheptulose 7-phosphate + D-Glyceraldehyde 3-phosphate <=> D-Erythrose 4-phosphate + D-Fructose 6-phosphate. Reaction R08575 (A0W34_14495), as in step 2 of module M00007.
Step 8: D-Erythrose 4-phosphate + D-Xylulose 5-phosphate <=> D-Fructose 6-phosphate + D-Glyceraldehyde 3-phosphate. Reaction R01067 (A0W34_14500), as in step 1 of module M00007.
Step 9: D-Fructose 6-phosphate <=> alpha-D-Glucose 6-phosphate. Reaction R13199.
Step 10: alpha-D-Glucose 6-phosphate <=> beta-D-Glucose 6-phosphate. Reaction R02739.

[Further reactions]
D-Fructose 1,6-bisphosphate <=> D-Glyceraldehyde 3-phosphate. D-Fructose 1,6-bisphosphate <=> Glycerone phosphate + D-Glyceraldehyde 3-phosphate (R01068, EC 4.1.2.13). Catalysed by fructose-bisphosphate aldolase, class II: A0W34_06960.
D-Ribose 5-phosphate <=> 5-Phospho-alpha-D-ribose 1-diphosphate. ATP + D-Ribose 5-phosphate <=> AMP + 5-Phospho-alpha-D-ribose 1-diphosphate (R01049, EC 2.7.6.1). Catalysed by ribose-phosphate pyrophosphokinase: A0W34_20655.
D-Fructose 1,6-bisphosphate => D-Fructose 6-phosphate. D-Fructose 1,6-bisphosphate + H2O <=> D-Fructose 6-phosphate + Orthophosphate (R00762, EC 3.1.3.11). Catalysed by fructose-1,6-bisphosphatase II: A0W34_20280.
D-Gluconic acid => 6-Phospho-D-gluconate. ATP + D-Gluconic acid <=> ADP + 6-Phospho-D-gluconate (R01737, EC 2.7.1.12). Catalysed by gluconokinase: A0W34_01505, A0W34_25490.
alpha-D-Ribose 1-phosphate <=> D-Ribose 5-phosphate (R01057, EC 5.4.2.2). Catalysed by phosphoglucomutase: A0W34_11210.

[Modules complete in this genome]
PRPP biosynthesis, ribose-5P => PRPP (M00005)
Pentose phosphate pathway, non-oxidative phase, fructose-6P => ribose-5P (M00007)
